AGORA2 Enterococcus faecium 9731352 4: Propanoate metabolism
Organism: Enterococcus faecium 9731352 4
4 reactions and 4 genes.

reaction | equation | compartment | EC | gene rule | PMID
AACOAT: Acetoacetyl Coenzyme A:Acetate Coa-Transferase | Acetoacetate + ATP + Coenzyme A => Acetoacetyl-CoA + AMP + Diphosphate | cytosol | 6.2.1.16 | SGE_RS08920 and unknown gene | -
OBTFL: 2-Oxobutanoate formate lyase | 2-Oxobutanoate + Coenzyme A => Formate + Propanoyl-CoA | cytosol | 2.3.1.54 | SGE_RS10120 | -
PTA2: Phosphate acetyltransferase | hydrogenphosphate + Propanoyl-CoA => Coenzyme A + Propanoyl phosphate | cytosol | 2.3.1.8 | SGE_RS12125 | -
PPAKr: Propionate kinase | ADP + Propanoyl phosphate <=> ATP + Propionate | cytosol | 2.7.2.1 | SGE_RS15225 | -

Genes: SGE_RS08920, SGE_RS10120, SGE_RS15225, SGE_RS12125